One subsystem of KBase model GCF_000016185.1, a genome-scale metabolic model of Rhodospirillum centenum SW: 10 reactions.
The model file names no subsystems; reactions are grouped by the subsystem or pathway that their identifiers have in BiGG, VMH, KEGG or MetaCyc, so a group may be only a fragment of its pathway.

1. LPS heptose kinase I (LPS core synthesis)
   ATP + heptosyl-heptosyl-kdo2-lipidA → ADP + 4 H+ + phospho-heptosyl-heptosyl-kdo2-lipidA  (cytosol)

2. heptosyltransferase III (LPS core synthesis)
   ADP-L-glycero-D-manno-heptose + phospho-heptosyl-heptosyl-kdo2-lipidA → ADP + heptosyl-phospho-heptosyl-heptosyl-kdo2-lipidA  (cytosol)

3. LPS heptose kinase II (LPS core synthesis)
   ATP + heptosyl-phospho-heptosyl-heptosyl-kdo2-lipidA → ADP + H+ + phospho-heptosyl-phospho-heptosyl-heptosyl-kdo2-lipidA  (cytosol)

4. 3-deoxy-D-manno-octulosonic acid transferase III (LPS core biosynthesis)
   CMP-KDO + phospho-heptosyl-phospho-heptosyl-heptosyl-kdo2-lipidA → CMP + H+ + kdo-phospho-heptosyl-phospho-heptosyl-heptosyl-kdo2-lipidA  (cytosol)

5. rhamnosyltransferase I (LPS core biosynthesis)
   4 H+ + dTDP-rhamnose + kdo-phospho-heptosyl-phospho-heptosyl-heptosyl-kdo2-lipidA → dTDP + inner core oligosaccharide lipid A  (cytosol)

6. glucosyltransferase I (LPS core synthesis)
   UDP-glucose + inner core oligosaccharide lipid A → UDP + 4 H+ + glucosyl-inner core oligosaccharide lipid A  (cytosol)

7. galactosyltransferase I (LPS core synthesis)
   UDP-glucose + glucosyl-inner core oligosaccharide lipid A → UDP + galactosyl-glucosyl-inner core oligosaccharide lipid A  (cytosol)

8. glucosyltransferase II (LPS core synthesis)
   UDP-glucose + galactosyl-glucosyl-inner core oligosaccharide lipid A → UDP + glucosyl-galactosyl-glucosyl-inner core oligosaccharide lipid A  (cytosol)

9. glucosyltransferase III (LPS core synthesis)
   UDP-glucose + glucosyl-galactosyl-glucosyl-inner core oligosaccharide lipid A → UDP + glucosyl-glucosyl-galactosyl-glucosyl-inner core oligosaccharide lipid A  (cytosol)

10. heptosyltransferase IV (LPS core synthesis)
   ADP-L-glycero-D-manno-heptose + glucosyl-glucosyl-galactosyl-glucosyl-inner core oligosaccharide lipid A → ADP + core oligosaccharide lipid A  (cytosol)

Subsystem: Lipopolysaccharide Biosynthesis / Recycling